Path2Models BMID000000142261: Glycerolipid metabolism
Organism: Chlamydia psittaci MN
2 reactions and 4 genes.
The model assigns no subsystems; reactions are grouped by the KEGG pathway of their KEGG reaction, so a group may be only a fragment of its pathway. Arrows are two-way because the pipeline did not curate directions.

1. acyl-CoA:1-acyl-sn-glycerol-3-phosphate 2-O-acyltransferase, EC 2.3.1.51
   a 1,2-diacylglycerol-3-phosphate + CoA <=> 1-acyl-sn-glycerol 3-phosphate + acyl-CoA  (intracellular)
   Genes: B599_0196 or B599_0899

2. acyl-CoA:sn-glycerol-3-phosphate 1-O-acyltransferase, EC 2.3.1.15
   CoA + 1-acyl-sn-glycerol 3-phosphate <=> acyl-CoA + sn-glycerol 3-phosphate(2-)  (intracellular)
   Genes: B599_0862 or B599_0866